Merged_Matrix_Aarash_Sampling (opencobra/cobratoolbox): Reactions with no subsystem (part 49 of 165)
Organism: Escherichia coli str. K-12 substr. MG1655
21493 reactions and 207 genes.

reaction | equation | compartment | EC | gene rule | PMID
tl_elo_b2425_9_rib1 | 3033 EF-G.GTP + 180 EF-Tu.GTP.ala1-tRNA + 99 EF-Tu.GTP.ala2-tRNA + 99 EF-Tu.GTP.arg1-tRNA + 207 EF-Tu.GTP.asn1-tRNA + 189 EF-Tu.GTP.asp1-tRNA + 108 EF-Tu.GTP.gln1-tRNA + 45 EF-Tu.GTP.gln2-tRNA + 153 EF-Tu.GTP.glu1-tRNA + 198 EF-Tu.GTP.gly1-tRNA + 18 EF-Tu.GTP.glyU-tRNA + 45 EF-Tu.GTP.hisR-tRNA + 99 EF-Tu.GTP.ile1-tRNA + 9 EF-Tu.GTP.ile2-tRNA + 234 EF-Tu.GTP.leu1-tRNA + 18 EF-Tu.GTP.leuU-tRNA + 45 EF-Tu.GTP.leuZ-tRNA + 252 EF-Tu.GTP.lys1-tRNA + 36 EF-Tu.GTP.met1-tRNA + 144 EF-Tu.GTP.phe1-tRNA + 126 EF-Tu.GTP.pro1-tRNA + 36 EF-Tu.GTP.ser1-tRNA + 27 EF-Tu.GTP.ser2-tRNA + 36 EF-Tu.GTP.ser3-tRNA + 27 EF-Tu.GTP.serT-tRNA + 45 EF-Tu.GTP.serV-tRNA + 117 EF-Tu.GTP.thr1-tRNA + 27 EF-Tu.GTP.thr2-tRNA + 36 EF-Tu.GTP.thr3-tRNA + 63 EF-Tu.GTP.trpT-tRNA + 99 EF-Tu.GTP.tyr1-tRNA + 153 EF-Tu.GTP.val1-tRNA + 27 EF-Tu.GTP.val2-tRNA + 36 EF-Tu.GTP.val3-tRNA + 15165 mg2 + rib_ini_b2425_9 → rib_70_elo1_b2425_9_cplx | several | - | - | -
tl_elo_b2425_9_rib2 | 3024 H2O + rib_70_elo1_b2425_9_cplx → 3024 EF-G.GDP + 3024 EF-Tu.GDP + 180 ala1_tRNA + 99 ala2_tRNA + 99 arg1_tRNA + 198 asn1_tRNA + 189 asp1_tRNA + 9 fmet_tRNA + 108 gln1_tRNA + 45 gln2_tRNA + 153 glu1_tRNA + 198 gly1_tRNA + 18 glyU_tRNA + 6048 H+ + 45 hisR_tRNA + 99 ile1_tRNA + 9 ile2_tRNA + 234 leu1_tRNA + 18 leuU_tRNA + 45 leuZ_tRNA + 252 lys1_tRNA + 36 met1_tRNA + 15165 mg2 + 144 phe1_tRNA + 6048 Phosphate + 126 pro1_tRNA + rib_70_elo2_b2425_9_cplx + 36 ser1_tRNA + 27 ser2_tRNA + 36 ser3_tRNA + 27 serT_tRNA + 45 serV_tRNA + 117 thr1_tRNA + 27 thr2_tRNA + 36 thr3_tRNA + 63 trpT_tRNA + 99 tyr1_tRNA + 153 val1_tRNA + 27 val2_tRNA + 36 val3_tRNA | several | - | - | -
tl_elo_b2463_1_rib1 | 758 EF-G.GTP + 65 EF-Tu.GTP.ala1-tRNA + 22 EF-Tu.GTP.ala2-tRNA + 34 EF-Tu.GTP.arg1-tRNA + EF-Tu.GTP.argW-tRNA + 3 EF-Tu.GTP.argX-tRNA + 30 EF-Tu.GTP.asn1-tRNA + 42 EF-Tu.GTP.asp1-tRNA + 9 EF-Tu.GTP.cysT-tRNA + 20 EF-Tu.GTP.gln1-tRNA + 4 EF-Tu.GTP.gln2-tRNA + 54 EF-Tu.GTP.glu1-tRNA + 46 EF-Tu.GTP.gly1-tRNA + EF-Tu.GTP.glyT-tRNA + 5 EF-Tu.GTP.glyU-tRNA + 12 EF-Tu.GTP.hisR-tRNA + 54 EF-Tu.GTP.ile1-tRNA + 44 EF-Tu.GTP.leu1-tRNA + 7 EF-Tu.GTP.leu2-tRNA + 9 EF-Tu.GTP.leuU-tRNA + 5 EF-Tu.GTP.leuZ-tRNA + 40 EF-Tu.GTP.lys1-tRNA + 25 EF-Tu.GTP.met1-tRNA + 27 EF-Tu.GTP.phe1-tRNA + 33 EF-Tu.GTP.pro1-tRNA + 3 EF-Tu.GTP.pro2-tRNA + 10 EF-Tu.GTP.proM-tRNA + 8 EF-Tu.GTP.ser1-tRNA + 6 EF-Tu.GTP.ser2-tRNA + 6 EF-Tu.GTP.ser3-tRNA + 3 EF-Tu.GTP.serT-tRNA + 11 EF-Tu.GTP.serV-tRNA + 14 EF-Tu.GTP.thr1-tRNA + 7 EF-Tu.GTP.thr2-tRNA + 5 EF-Tu.GTP.thr3-tRNA + 3 EF-Tu.GTP.thrU-tRNA + EF-Tu.GTP.trpT-tRNA + 17 EF-Tu.GTP.tyr1-tRNA + 39 EF-Tu.GTP.val1-tRNA + 11 EF-Tu.GTP.val2-tRNA + 22 EF-Tu.GTP.val3-tRNA + 3790 mg2 + rib_ini_b2463_1 → rib_70_elo1_b2463_1_cplx | several | - | - | -
tl_elo_b2463_1_rib2 | 757 H2O + rib_70_elo1_b2463_1_cplx → 757 EF-G.GDP + 757 EF-Tu.GDP + 65 ala1_tRNA + 22 ala2_tRNA + 34 arg1_tRNA + argW_tRNA + 3 argX_tRNA + 30 asn1_tRNA + 42 asp1_tRNA + 9 cysT_tRNA + fmet_tRNA + 20 gln1_tRNA + 4 gln2_tRNA + 54 glu1_tRNA + 46 gly1_tRNA + glyT_tRNA + 5 glyU_tRNA + 1514 H+ + 12 hisR_tRNA + 54 ile1_tRNA + 43 leu1_tRNA + 7 leu2_tRNA + 9 leuU_tRNA + 5 leuZ_tRNA + 40 lys1_tRNA + 25 met1_tRNA + 3790 mg2 + 27 phe1_tRNA + 1514 Phosphate + 33 pro1_tRNA + 3 pro2_tRNA + 10 proM_tRNA + rib_70_elo2_b2463_1_cplx + 8 ser1_tRNA + 6 ser2_tRNA + 6 ser3_tRNA + 3 serT_tRNA + 11 serV_tRNA + 14 thr1_tRNA + 7 thr2_tRNA + 5 thr3_tRNA + 3 thrU_tRNA + trpT_tRNA + 17 tyr1_tRNA + 39 val1_tRNA + 11 val2_tRNA + 22 val3_tRNA | several | - | - | -
tl_elo_b2463_22_rib1 | 16676 EF-G.GTP + 1430 EF-Tu.GTP.ala1-tRNA + 484 EF-Tu.GTP.ala2-tRNA + 748 EF-Tu.GTP.arg1-tRNA + 22 EF-Tu.GTP.argW-tRNA + 66 EF-Tu.GTP.argX-tRNA + 660 EF-Tu.GTP.asn1-tRNA + 924 EF-Tu.GTP.asp1-tRNA + 198 EF-Tu.GTP.cysT-tRNA + 440 EF-Tu.GTP.gln1-tRNA + 88 EF-Tu.GTP.gln2-tRNA + 1188 EF-Tu.GTP.glu1-tRNA + 1012 EF-Tu.GTP.gly1-tRNA + 22 EF-Tu.GTP.glyT-tRNA + 110 EF-Tu.GTP.glyU-tRNA + 264 EF-Tu.GTP.hisR-tRNA + 1188 EF-Tu.GTP.ile1-tRNA + 968 EF-Tu.GTP.leu1-tRNA + 154 EF-Tu.GTP.leu2-tRNA + 198 EF-Tu.GTP.leuU-tRNA + 110 EF-Tu.GTP.leuZ-tRNA + 880 EF-Tu.GTP.lys1-tRNA + 550 EF-Tu.GTP.met1-tRNA + 594 EF-Tu.GTP.phe1-tRNA + 726 EF-Tu.GTP.pro1-tRNA + 66 EF-Tu.GTP.pro2-tRNA + 220 EF-Tu.GTP.proM-tRNA + 176 EF-Tu.GTP.ser1-tRNA + 132 EF-Tu.GTP.ser2-tRNA + 132 EF-Tu.GTP.ser3-tRNA + 66 EF-Tu.GTP.serT-tRNA + 242 EF-Tu.GTP.serV-tRNA + 308 EF-Tu.GTP.thr1-tRNA + 154 EF-Tu.GTP.thr2-tRNA + 110 EF-Tu.GTP.thr3-tRNA + 66 EF-Tu.GTP.thrU-tRNA + 22 EF-Tu.GTP.trpT-tRNA + 374 EF-Tu.GTP.tyr1-tRNA + 858 EF-Tu.GTP.val1-tRNA + 242 EF-Tu.GTP.val2-tRNA + 484 EF-Tu.GTP.val3-tRNA + 83380 mg2 + rib_ini_b2463_22 → rib_70_elo1_b2463_22_cplx | several | - | - | -
tl_elo_b2463_22_rib2 | 16654 H2O + rib_70_elo1_b2463_22_cplx → 16654 EF-G.GDP + 16654 EF-Tu.GDP + 1430 ala1_tRNA + 484 ala2_tRNA + 748 arg1_tRNA + 22 argW_tRNA + 66 argX_tRNA + 660 asn1_tRNA + 924 asp1_tRNA + 198 cysT_tRNA + 22 fmet_tRNA + 440 gln1_tRNA + 88 gln2_tRNA + 1188 glu1_tRNA + 1012 gly1_tRNA + 22 glyT_tRNA + 110 glyU_tRNA + 33308 H+ + 264 hisR_tRNA + 1188 ile1_tRNA + 946 leu1_tRNA + 154 leu2_tRNA + 198 leuU_tRNA + 110 leuZ_tRNA + 880 lys1_tRNA + 550 met1_tRNA + 83380 mg2 + 594 phe1_tRNA + 33308 Phosphate + 726 pro1_tRNA + 66 pro2_tRNA + 220 proM_tRNA + rib_70_elo2_b2463_22_cplx + 176 ser1_tRNA + 132 ser2_tRNA + 132 ser3_tRNA + 66 serT_tRNA + 242 serV_tRNA + 308 thr1_tRNA + 154 thr2_tRNA + 110 thr3_tRNA + 66 thrU_tRNA + 22 trpT_tRNA + 374 tyr1_tRNA + 858 val1_tRNA + 242 val2_tRNA + 484 val3_tRNA | several | - | - | -
tl_elo_b2463_44_rib1 | 33352 EF-G.GTP + 2860 EF-Tu.GTP.ala1-tRNA + 968 EF-Tu.GTP.ala2-tRNA + 1496 EF-Tu.GTP.arg1-tRNA + 44 EF-Tu.GTP.argW-tRNA + 132 EF-Tu.GTP.argX-tRNA + 1320 EF-Tu.GTP.asn1-tRNA + 1848 EF-Tu.GTP.asp1-tRNA + 396 EF-Tu.GTP.cysT-tRNA + 880 EF-Tu.GTP.gln1-tRNA + 176 EF-Tu.GTP.gln2-tRNA + 2376 EF-Tu.GTP.glu1-tRNA + 2024 EF-Tu.GTP.gly1-tRNA + 44 EF-Tu.GTP.glyT-tRNA + 220 EF-Tu.GTP.glyU-tRNA + 528 EF-Tu.GTP.hisR-tRNA + 2376 EF-Tu.GTP.ile1-tRNA + 1936 EF-Tu.GTP.leu1-tRNA + 308 EF-Tu.GTP.leu2-tRNA + 396 EF-Tu.GTP.leuU-tRNA + 220 EF-Tu.GTP.leuZ-tRNA + 1760 EF-Tu.GTP.lys1-tRNA + 1100 EF-Tu.GTP.met1-tRNA + 1188 EF-Tu.GTP.phe1-tRNA + 1452 EF-Tu.GTP.pro1-tRNA + 132 EF-Tu.GTP.pro2-tRNA + 440 EF-Tu.GTP.proM-tRNA + 352 EF-Tu.GTP.ser1-tRNA + 264 EF-Tu.GTP.ser2-tRNA + 264 EF-Tu.GTP.ser3-tRNA + 132 EF-Tu.GTP.serT-tRNA + 484 EF-Tu.GTP.serV-tRNA + 616 EF-Tu.GTP.thr1-tRNA + 308 EF-Tu.GTP.thr2-tRNA + 220 EF-Tu.GTP.thr3-tRNA + 132 EF-Tu.GTP.thrU-tRNA + 44 EF-Tu.GTP.trpT-tRNA + 748 EF-Tu.GTP.tyr1-tRNA + 1716 EF-Tu.GTP.val1-tRNA + 484 EF-Tu.GTP.val2-tRNA + 968 EF-Tu.GTP.val3-tRNA + 166760 mg2 + rib_ini_b2463_44 → rib_70_elo1_b2463_44_cplx | several | - | - | -
tl_elo_b2463_44_rib2 | 33308 H2O + rib_70_elo1_b2463_44_cplx → 33308 EF-G.GDP + 33308 EF-Tu.GDP + 2860 ala1_tRNA + 968 ala2_tRNA + 1496 arg1_tRNA + 44 argW_tRNA + 132 argX_tRNA + 1320 asn1_tRNA + 1848 asp1_tRNA + 396 cysT_tRNA + 44 fmet_tRNA + 880 gln1_tRNA + 176 gln2_tRNA + 2376 glu1_tRNA + 2024 gly1_tRNA + 44 glyT_tRNA + 220 glyU_tRNA + 66616 H+ + 528 hisR_tRNA + 2376 ile1_tRNA + 1892 leu1_tRNA + 308 leu2_tRNA + 396 leuU_tRNA + 220 leuZ_tRNA + 1760 lys1_tRNA + 1100 met1_tRNA + 166760 mg2 + 1188 phe1_tRNA + 66616 Phosphate + 1452 pro1_tRNA + 132 pro2_tRNA + 440 proM_tRNA + rib_70_elo2_b2463_44_cplx + 352 ser1_tRNA + 264 ser2_tRNA + 264 ser3_tRNA + 132 serT_tRNA + 484 serV_tRNA + 616 thr1_tRNA + 308 thr2_tRNA + 220 thr3_tRNA + 132 thrU_tRNA + 44 trpT_tRNA + 748 tyr1_tRNA + 1716 val1_tRNA + 484 val2_tRNA + 968 val3_tRNA | several | - | - | -
tl_elo_b2465_19_rib1 | 12654 EF-G.GTP + 1083 EF-Tu.GTP.ala1-tRNA + 361 EF-Tu.GTP.ala2-tRNA + 399 EF-Tu.GTP.arg1-tRNA + 19 EF-Tu.GTP.argW-tRNA + 95 EF-Tu.GTP.argX-tRNA + 475 EF-Tu.GTP.asn1-tRNA + 627 EF-Tu.GTP.asp1-tRNA + 76 EF-Tu.GTP.cysT-tRNA + 285 EF-Tu.GTP.gln1-tRNA + 152 EF-Tu.GTP.gln2-tRNA + 931 EF-Tu.GTP.glu1-tRNA + 969 EF-Tu.GTP.gly1-tRNA + 95 EF-Tu.GTP.glyT-tRNA + 133 EF-Tu.GTP.glyU-tRNA + 494 EF-Tu.GTP.hisR-tRNA + 665 EF-Tu.GTP.ile1-tRNA + 19 EF-Tu.GTP.ile2-tRNA + 703 EF-Tu.GTP.leu1-tRNA + 95 EF-Tu.GTP.leu2-tRNA + 190 EF-Tu.GTP.leuU-tRNA + 19 EF-Tu.GTP.leuW-tRNA + 76 EF-Tu.GTP.leuZ-tRNA + 722 EF-Tu.GTP.lys1-tRNA + 285 EF-Tu.GTP.met1-tRNA + 437 EF-Tu.GTP.phe1-tRNA + 361 EF-Tu.GTP.pro1-tRNA + 76 EF-Tu.GTP.pro2-tRNA + 57 EF-Tu.GTP.proL-tRNA + 171 EF-Tu.GTP.proM-tRNA + 95 EF-Tu.GTP.ser1-tRNA + 76 EF-Tu.GTP.ser2-tRNA + 190 EF-Tu.GTP.ser3-tRNA + 57 EF-Tu.GTP.serT-tRNA + 171 EF-Tu.GTP.serV-tRNA + 380 EF-Tu.GTP.thr1-tRNA + 19 EF-Tu.GTP.thr2-tRNA + 228 EF-Tu.GTP.thr3-tRNA + 38 EF-Tu.GTP.thrU-tRNA + 228 EF-Tu.GTP.trpT-tRNA + 418 EF-Tu.GTP.tyr1-tRNA + 418 EF-Tu.GTP.val1-tRNA + 76 EF-Tu.GTP.val2-tRNA + 190 EF-Tu.GTP.val3-tRNA + 63270 mg2 + rib_ini_b2465_19 → rib_70_elo1_b2465_19_cplx | several | - | - | -
tl_elo_b2465_19_rib2 | 12635 H2O + rib_70_elo1_b2465_19_cplx → 12635 EF-G.GDP + 12635 EF-Tu.GDP + 1083 ala1_tRNA + 342 ala2_tRNA + 399 arg1_tRNA + 19 argW_tRNA + 95 argX_tRNA + 475 asn1_tRNA + 627 asp1_tRNA + 76 cysT_tRNA + 19 fmet_tRNA + 285 gln1_tRNA + 152 gln2_tRNA + 931 glu1_tRNA + 969 gly1_tRNA + 95 glyT_tRNA + 133 glyU_tRNA + 25270 H+ + 494 hisR_tRNA + 665 ile1_tRNA + 19 ile2_tRNA + 703 leu1_tRNA + 95 leu2_tRNA + 190 leuU_tRNA + 19 leuW_tRNA + 76 leuZ_tRNA + 722 lys1_tRNA + 285 met1_tRNA + 63270 mg2 + 437 phe1_tRNA + 25270 Phosphate + 361 pro1_tRNA + 76 pro2_tRNA + 57 proL_tRNA + 171 proM_tRNA + rib_70_elo2_b2465_19_cplx + 95 ser1_tRNA + 76 ser2_tRNA + 190 ser3_tRNA + 57 serT_tRNA + 171 serV_tRNA + 380 thr1_tRNA + 19 thr2_tRNA + 228 thr3_tRNA + 38 thrU_tRNA + 228 trpT_tRNA + 418 tyr1_tRNA + 418 val1_tRNA + 76 val2_tRNA + 190 val3_tRNA | several | - | - | -
tl_elo_b2465_1_rib1 | 666 EF-G.GTP + 57 EF-Tu.GTP.ala1-tRNA + 19 EF-Tu.GTP.ala2-tRNA + 21 EF-Tu.GTP.arg1-tRNA + EF-Tu.GTP.argW-tRNA + 5 EF-Tu.GTP.argX-tRNA + 25 EF-Tu.GTP.asn1-tRNA + 33 EF-Tu.GTP.asp1-tRNA + 4 EF-Tu.GTP.cysT-tRNA + 15 EF-Tu.GTP.gln1-tRNA + 8 EF-Tu.GTP.gln2-tRNA + 49 EF-Tu.GTP.glu1-tRNA + 51 EF-Tu.GTP.gly1-tRNA + 5 EF-Tu.GTP.glyT-tRNA + 7 EF-Tu.GTP.glyU-tRNA + 26 EF-Tu.GTP.hisR-tRNA + 35 EF-Tu.GTP.ile1-tRNA + EF-Tu.GTP.ile2-tRNA + 37 EF-Tu.GTP.leu1-tRNA + 5 EF-Tu.GTP.leu2-tRNA + 10 EF-Tu.GTP.leuU-tRNA + EF-Tu.GTP.leuW-tRNA + 4 EF-Tu.GTP.leuZ-tRNA + 38 EF-Tu.GTP.lys1-tRNA + 15 EF-Tu.GTP.met1-tRNA + 23 EF-Tu.GTP.phe1-tRNA + 19 EF-Tu.GTP.pro1-tRNA + 4 EF-Tu.GTP.pro2-tRNA + 3 EF-Tu.GTP.proL-tRNA + 9 EF-Tu.GTP.proM-tRNA + 5 EF-Tu.GTP.ser1-tRNA + 4 EF-Tu.GTP.ser2-tRNA + 10 EF-Tu.GTP.ser3-tRNA + 3 EF-Tu.GTP.serT-tRNA + 9 EF-Tu.GTP.serV-tRNA + 20 EF-Tu.GTP.thr1-tRNA + EF-Tu.GTP.thr2-tRNA + 12 EF-Tu.GTP.thr3-tRNA + 2 EF-Tu.GTP.thrU-tRNA + 12 EF-Tu.GTP.trpT-tRNA + 22 EF-Tu.GTP.tyr1-tRNA + 22 EF-Tu.GTP.val1-tRNA + 4 EF-Tu.GTP.val2-tRNA + 10 EF-Tu.GTP.val3-tRNA + 3330 mg2 + rib_ini_b2465_1 → rib_70_elo1_b2465_1_cplx | several | - | - | -
tl_elo_b2465_1_rib2 | 665 H2O + rib_70_elo1_b2465_1_cplx → 665 EF-G.GDP + 665 EF-Tu.GDP + 57 ala1_tRNA + 18 ala2_tRNA + 21 arg1_tRNA + argW_tRNA + 5 argX_tRNA + 25 asn1_tRNA + 33 asp1_tRNA + 4 cysT_tRNA + fmet_tRNA + 15 gln1_tRNA + 8 gln2_tRNA + 49 glu1_tRNA + 51 gly1_tRNA + 5 glyT_tRNA + 7 glyU_tRNA + 1330 H+ + 26 hisR_tRNA + 35 ile1_tRNA + ile2_tRNA + 37 leu1_tRNA + 5 leu2_tRNA + 10 leuU_tRNA + leuW_tRNA + 4 leuZ_tRNA + 38 lys1_tRNA + 15 met1_tRNA + 3330 mg2 + 23 phe1_tRNA + 1330 Phosphate + 19 pro1_tRNA + 4 pro2_tRNA + 3 proL_tRNA + 9 proM_tRNA + rib_70_elo2_b2465_1_cplx + 5 ser1_tRNA + 4 ser2_tRNA + 10 ser3_tRNA + 3 serT_tRNA + 9 serV_tRNA + 20 thr1_tRNA + thr2_tRNA + 12 thr3_tRNA + 2 thrU_tRNA + 12 trpT_tRNA + 22 tyr1_tRNA + 22 val1_tRNA + 4 val2_tRNA + 10 val3_tRNA | several | - | - | -
tl_elo_b2465_39_rib1 | 25974 EF-G.GTP + 2223 EF-Tu.GTP.ala1-tRNA + 741 EF-Tu.GTP.ala2-tRNA + 819 EF-Tu.GTP.arg1-tRNA + 39 EF-Tu.GTP.argW-tRNA + 195 EF-Tu.GTP.argX-tRNA + 975 EF-Tu.GTP.asn1-tRNA + 1287 EF-Tu.GTP.asp1-tRNA + 156 EF-Tu.GTP.cysT-tRNA + 585 EF-Tu.GTP.gln1-tRNA + 312 EF-Tu.GTP.gln2-tRNA + 1911 EF-Tu.GTP.glu1-tRNA + 1989 EF-Tu.GTP.gly1-tRNA + 195 EF-Tu.GTP.glyT-tRNA + 273 EF-Tu.GTP.glyU-tRNA + 1014 EF-Tu.GTP.hisR-tRNA + 1365 EF-Tu.GTP.ile1-tRNA + 39 EF-Tu.GTP.ile2-tRNA + 1443 EF-Tu.GTP.leu1-tRNA + 195 EF-Tu.GTP.leu2-tRNA + 390 EF-Tu.GTP.leuU-tRNA + 39 EF-Tu.GTP.leuW-tRNA + 156 EF-Tu.GTP.leuZ-tRNA + 1482 EF-Tu.GTP.lys1-tRNA + 585 EF-Tu.GTP.met1-tRNA + 897 EF-Tu.GTP.phe1-tRNA + 741 EF-Tu.GTP.pro1-tRNA + 156 EF-Tu.GTP.pro2-tRNA + 117 EF-Tu.GTP.proL-tRNA + 351 EF-Tu.GTP.proM-tRNA + 195 EF-Tu.GTP.ser1-tRNA + 156 EF-Tu.GTP.ser2-tRNA + 390 EF-Tu.GTP.ser3-tRNA + 117 EF-Tu.GTP.serT-tRNA + 351 EF-Tu.GTP.serV-tRNA + 780 EF-Tu.GTP.thr1-tRNA + 39 EF-Tu.GTP.thr2-tRNA + 468 EF-Tu.GTP.thr3-tRNA + 78 EF-Tu.GTP.thrU-tRNA + 468 EF-Tu.GTP.trpT-tRNA + 858 EF-Tu.GTP.tyr1-tRNA + 858 EF-Tu.GTP.val1-tRNA + 156 EF-Tu.GTP.val2-tRNA + 390 EF-Tu.GTP.val3-tRNA + 129870 mg2 + rib_ini_b2465_39 → rib_70_elo1_b2465_39_cplx | several | - | - | -
tl_elo_b2465_39_rib2 | 25935 H2O + rib_70_elo1_b2465_39_cplx → 25935 EF-G.GDP + 25935 EF-Tu.GDP + 2223 ala1_tRNA + 702 ala2_tRNA + 819 arg1_tRNA + 39 argW_tRNA + 195 argX_tRNA + 975 asn1_tRNA + 1287 asp1_tRNA + 156 cysT_tRNA + 39 fmet_tRNA + 585 gln1_tRNA + 312 gln2_tRNA + 1911 glu1_tRNA + 1989 gly1_tRNA + 195 glyT_tRNA + 273 glyU_tRNA + 51870 H+ + 1014 hisR_tRNA + 1365 ile1_tRNA + 39 ile2_tRNA + 1443 leu1_tRNA + 195 leu2_tRNA + 390 leuU_tRNA + 39 leuW_tRNA + 156 leuZ_tRNA + 1482 lys1_tRNA + 585 met1_tRNA + 129870 mg2 + 897 phe1_tRNA + 51870 Phosphate + 741 pro1_tRNA + 156 pro2_tRNA + 117 proL_tRNA + 351 proM_tRNA + rib_70_elo2_b2465_39_cplx + 195 ser1_tRNA + 156 ser2_tRNA + 390 ser3_tRNA + 117 serT_tRNA + 351 serV_tRNA + 780 thr1_tRNA + 39 thr2_tRNA + 468 thr3_tRNA + 78 thrU_tRNA + 468 trpT_tRNA + 858 tyr1_tRNA + 858 val1_tRNA + 156 val2_tRNA + 390 val3_tRNA | several | - | - | -
tl_elo_b2471_1_rib1 | 117 EF-G.GTP + 7 EF-Tu.GTP.ala1-tRNA + 2 EF-Tu.GTP.ala2-tRNA + 8 EF-Tu.GTP.arg1-tRNA + 7 EF-Tu.GTP.asn1-tRNA + 9 EF-Tu.GTP.asp1-tRNA + 2 EF-Tu.GTP.cysT-tRNA + EF-Tu.GTP.gln1-tRNA + EF-Tu.GTP.gln2-tRNA + 7 EF-Tu.GTP.glu1-tRNA + 5 EF-Tu.GTP.gly1-tRNA + EF-Tu.GTP.glyU-tRNA + 2 EF-Tu.GTP.hisR-tRNA + 7 EF-Tu.GTP.ile1-tRNA + 5 EF-Tu.GTP.leu1-tRNA + 2 EF-Tu.GTP.leu2-tRNA + 3 EF-Tu.GTP.leuU-tRNA + 4 EF-Tu.GTP.leuZ-tRNA + 7 EF-Tu.GTP.lys1-tRNA + 3 EF-Tu.GTP.met1-tRNA + 5 EF-Tu.GTP.phe1-tRNA + 2 EF-Tu.GTP.pro2-tRNA + EF-Tu.GTP.proL-tRNA + EF-Tu.GTP.proM-tRNA + EF-Tu.GTP.ser1-tRNA + EF-Tu.GTP.ser2-tRNA + 3 EF-Tu.GTP.serV-tRNA + 6 EF-Tu.GTP.thr1-tRNA + EF-Tu.GTP.thr2-tRNA + 2 EF-Tu.GTP.thrU-tRNA + 3 EF-Tu.GTP.trpT-tRNA + 4 EF-Tu.GTP.tyr1-tRNA + 2 EF-Tu.GTP.val1-tRNA + EF-Tu.GTP.val2-tRNA + EF-Tu.GTP.val3-tRNA + 585 mg2 + rib_ini_b2471_1 → rib_70_elo1_b2471_1_cplx | several | - | - | -
tl_elo_b2471_1_rib2 | 116 H2O + rib_70_elo1_b2471_1_cplx → 116 EF-G.GDP + 116 EF-Tu.GDP + 7 ala1_tRNA + 2 ala2_tRNA + 8 arg1_tRNA + 7 asn1_tRNA + 9 asp1_tRNA + 2 cysT_tRNA + fmet_tRNA + gln1_tRNA + gln2_tRNA + 7 glu1_tRNA + 5 gly1_tRNA + glyU_tRNA + 232 H+ + 2 hisR_tRNA + 7 ile1_tRNA + 5 leu1_tRNA + 2 leu2_tRNA + 3 leuU_tRNA + 4 leuZ_tRNA + 7 lys1_tRNA + 3 met1_tRNA + 585 mg2 + 5 phe1_tRNA + 232 Phosphate + 2 pro2_tRNA + proL_tRNA + proM_tRNA + rib_70_elo2_b2471_1_cplx + ser1_tRNA + ser2_tRNA + 3 serV_tRNA + 6 thr1_tRNA + thr2_tRNA + 2 thrU_tRNA + 3 trpT_tRNA + 4 tyr1_tRNA + val1_tRNA + val2_tRNA + val3_tRNA | several | - | - | -
tl_elo_b2471_3_rib1 | 351 EF-G.GTP + 21 EF-Tu.GTP.ala1-tRNA + 6 EF-Tu.GTP.ala2-tRNA + 24 EF-Tu.GTP.arg1-tRNA + 21 EF-Tu.GTP.asn1-tRNA + 27 EF-Tu.GTP.asp1-tRNA + 6 EF-Tu.GTP.cysT-tRNA + 3 EF-Tu.GTP.gln1-tRNA + 3 EF-Tu.GTP.gln2-tRNA + 21 EF-Tu.GTP.glu1-tRNA + 15 EF-Tu.GTP.gly1-tRNA + 3 EF-Tu.GTP.glyU-tRNA + 6 EF-Tu.GTP.hisR-tRNA + 21 EF-Tu.GTP.ile1-tRNA + 15 EF-Tu.GTP.leu1-tRNA + 6 EF-Tu.GTP.leu2-tRNA + 9 EF-Tu.GTP.leuU-tRNA + 12 EF-Tu.GTP.leuZ-tRNA + 21 EF-Tu.GTP.lys1-tRNA + 9 EF-Tu.GTP.met1-tRNA + 15 EF-Tu.GTP.phe1-tRNA + 6 EF-Tu.GTP.pro2-tRNA + 3 EF-Tu.GTP.proL-tRNA + 3 EF-Tu.GTP.proM-tRNA + 3 EF-Tu.GTP.ser1-tRNA + 3 EF-Tu.GTP.ser2-tRNA + 9 EF-Tu.GTP.serV-tRNA + 18 EF-Tu.GTP.thr1-tRNA + 3 EF-Tu.GTP.thr2-tRNA + 6 EF-Tu.GTP.thrU-tRNA + 9 EF-Tu.GTP.trpT-tRNA + 12 EF-Tu.GTP.tyr1-tRNA + 6 EF-Tu.GTP.val1-tRNA + 3 EF-Tu.GTP.val2-tRNA + 3 EF-Tu.GTP.val3-tRNA + 1755 mg2 + rib_ini_b2471_3 → rib_70_elo1_b2471_3_cplx | several | - | - | -
tl_elo_b2471_3_rib2 | 348 H2O + rib_70_elo1_b2471_3_cplx → 348 EF-G.GDP + 348 EF-Tu.GDP + 21 ala1_tRNA + 6 ala2_tRNA + 24 arg1_tRNA + 21 asn1_tRNA + 27 asp1_tRNA + 6 cysT_tRNA + 3 fmet_tRNA + 3 gln1_tRNA + 3 gln2_tRNA + 21 glu1_tRNA + 15 gly1_tRNA + 3 glyU_tRNA + 696 H+ + 6 hisR_tRNA + 21 ile1_tRNA + 15 leu1_tRNA + 6 leu2_tRNA + 9 leuU_tRNA + 12 leuZ_tRNA + 21 lys1_tRNA + 9 met1_tRNA + 1755 mg2 + 15 phe1_tRNA + 696 Phosphate + 6 pro2_tRNA + 3 proL_tRNA + 3 proM_tRNA + rib_70_elo2_b2471_3_cplx + 3 ser1_tRNA + 3 ser2_tRNA + 9 serV_tRNA + 18 thr1_tRNA + 3 thr2_tRNA + 6 thrU_tRNA + 9 trpT_tRNA + 12 tyr1_tRNA + 3 val1_tRNA + 3 val2_tRNA + 3 val3_tRNA | several | - | - | -
tl_elo_b2471_6_rib1 | 702 EF-G.GTP + 42 EF-Tu.GTP.ala1-tRNA + 12 EF-Tu.GTP.ala2-tRNA + 48 EF-Tu.GTP.arg1-tRNA + 42 EF-Tu.GTP.asn1-tRNA + 54 EF-Tu.GTP.asp1-tRNA + 12 EF-Tu.GTP.cysT-tRNA + 6 EF-Tu.GTP.gln1-tRNA + 6 EF-Tu.GTP.gln2-tRNA + 42 EF-Tu.GTP.glu1-tRNA + 30 EF-Tu.GTP.gly1-tRNA + 6 EF-Tu.GTP.glyU-tRNA + 12 EF-Tu.GTP.hisR-tRNA + 42 EF-Tu.GTP.ile1-tRNA + 30 EF-Tu.GTP.leu1-tRNA + 12 EF-Tu.GTP.leu2-tRNA + 18 EF-Tu.GTP.leuU-tRNA + 24 EF-Tu.GTP.leuZ-tRNA + 42 EF-Tu.GTP.lys1-tRNA + 18 EF-Tu.GTP.met1-tRNA + 30 EF-Tu.GTP.phe1-tRNA + 12 EF-Tu.GTP.pro2-tRNA + 6 EF-Tu.GTP.proL-tRNA + 6 EF-Tu.GTP.proM-tRNA + 6 EF-Tu.GTP.ser1-tRNA + 6 EF-Tu.GTP.ser2-tRNA + 18 EF-Tu.GTP.serV-tRNA + 36 EF-Tu.GTP.thr1-tRNA + 6 EF-Tu.GTP.thr2-tRNA + 12 EF-Tu.GTP.thrU-tRNA + 18 EF-Tu.GTP.trpT-tRNA + 24 EF-Tu.GTP.tyr1-tRNA + 12 EF-Tu.GTP.val1-tRNA + 6 EF-Tu.GTP.val2-tRNA + 6 EF-Tu.GTP.val3-tRNA + 3510 mg2 + rib_ini_b2471_6 → rib_70_elo1_b2471_6_cplx | several | - | - | -
tl_elo_b2471_6_rib2 | 696 H2O + rib_70_elo1_b2471_6_cplx → 696 EF-G.GDP + 696 EF-Tu.GDP + 42 ala1_tRNA + 12 ala2_tRNA + 48 arg1_tRNA + 42 asn1_tRNA + 54 asp1_tRNA + 12 cysT_tRNA + 6 fmet_tRNA + 6 gln1_tRNA + 6 gln2_tRNA + 42 glu1_tRNA + 30 gly1_tRNA + 6 glyU_tRNA + 1392 H+ + 12 hisR_tRNA + 42 ile1_tRNA + 30 leu1_tRNA + 12 leu2_tRNA + 18 leuU_tRNA + 24 leuZ_tRNA + 42 lys1_tRNA + 18 met1_tRNA + 3510 mg2 + 30 phe1_tRNA + 1392 Phosphate + 12 pro2_tRNA + 6 proL_tRNA + 6 proM_tRNA + rib_70_elo2_b2471_6_cplx + 6 ser1_tRNA + 6 ser2_tRNA + 18 serV_tRNA + 36 thr1_tRNA + 6 thr2_tRNA + 12 thrU_tRNA + 18 trpT_tRNA + 24 tyr1_tRNA + 6 val1_tRNA + 6 val2_tRNA + 6 val3_tRNA | several | - | - | -
tl_elo_b2472_11_rib1 | 4114 EF-G.GTP + 286 EF-Tu.GTP.ala1-tRNA + 154 EF-Tu.GTP.ala2-tRNA + 242 EF-Tu.GTP.arg1-tRNA + 209 EF-Tu.GTP.asn1-tRNA + 209 EF-Tu.GTP.asp1-tRNA + 55 EF-Tu.GTP.cysT-tRNA + 176 EF-Tu.GTP.gln1-tRNA + 44 EF-Tu.GTP.gln2-tRNA + 264 EF-Tu.GTP.glu1-tRNA + 176 EF-Tu.GTP.gly1-tRNA + 44 EF-Tu.GTP.glyT-tRNA + 99 EF-Tu.GTP.glyU-tRNA + 121 EF-Tu.GTP.hisR-tRNA + 209 EF-Tu.GTP.ile1-tRNA + 154 EF-Tu.GTP.leu1-tRNA + 44 EF-Tu.GTP.leu2-tRNA + 110 EF-Tu.GTP.leuU-tRNA + 22 EF-Tu.GTP.leuW-tRNA + 55 EF-Tu.GTP.leuZ-tRNA + 88 EF-Tu.GTP.lys1-tRNA + 110 EF-Tu.GTP.met1-tRNA + 187 EF-Tu.GTP.phe1-tRNA + 99 EF-Tu.GTP.pro1-tRNA + 44 EF-Tu.GTP.pro2-tRNA + 33 EF-Tu.GTP.proL-tRNA + 22 EF-Tu.GTP.proM-tRNA + 33 EF-Tu.GTP.ser1-tRNA + 11 EF-Tu.GTP.ser2-tRNA + 33 EF-Tu.GTP.ser3-tRNA + 11 EF-Tu.GTP.serT-tRNA + 66 EF-Tu.GTP.serV-tRNA + 110 EF-Tu.GTP.thr1-tRNA + 22 EF-Tu.GTP.thr2-tRNA + 77 EF-Tu.GTP.thr3-tRNA + 22 EF-Tu.GTP.thrU-tRNA + 66 EF-Tu.GTP.trpT-tRNA + 55 EF-Tu.GTP.tyr1-tRNA + 198 EF-Tu.GTP.val1-tRNA + 66 EF-Tu.GTP.val2-tRNA + 88 EF-Tu.GTP.val3-tRNA + 20570 mg2 + rib_ini_b2472_11 → rib_70_elo1_b2472_11_cplx | several | - | - | -
tl_elo_b2472_11_rib2 | 4103 H2O + rib_70_elo1_b2472_11_cplx → 4103 EF-G.GDP + 4103 EF-Tu.GDP + 286 ala1_tRNA + 143 ala2_tRNA + 242 arg1_tRNA + 209 asn1_tRNA + 209 asp1_tRNA + 55 cysT_tRNA + 11 fmet_tRNA + 176 gln1_tRNA + 44 gln2_tRNA + 264 glu1_tRNA + 176 gly1_tRNA + 44 glyT_tRNA + 99 glyU_tRNA + 8206 H+ + 121 hisR_tRNA + 209 ile1_tRNA + 154 leu1_tRNA + 44 leu2_tRNA + 110 leuU_tRNA + 22 leuW_tRNA + 55 leuZ_tRNA + 88 lys1_tRNA + 110 met1_tRNA + 20570 mg2 + 187 phe1_tRNA + 8206 Phosphate + 99 pro1_tRNA + 44 pro2_tRNA + 33 proL_tRNA + 22 proM_tRNA + rib_70_elo2_b2472_11_cplx + 33 ser1_tRNA + 11 ser2_tRNA + 33 ser3_tRNA + 11 serT_tRNA + 66 serV_tRNA + 110 thr1_tRNA + 22 thr2_tRNA + 77 thr3_tRNA + 22 thrU_tRNA + 66 trpT_tRNA + 55 tyr1_tRNA + 198 val1_tRNA + 66 val2_tRNA + 88 val3_tRNA | several | - | - | -
tl_elo_b2472_1_rib1 | 374 EF-G.GTP + 26 EF-Tu.GTP.ala1-tRNA + 14 EF-Tu.GTP.ala2-tRNA + 22 EF-Tu.GTP.arg1-tRNA + 19 EF-Tu.GTP.asn1-tRNA + 19 EF-Tu.GTP.asp1-tRNA + 5 EF-Tu.GTP.cysT-tRNA + 16 EF-Tu.GTP.gln1-tRNA + 4 EF-Tu.GTP.gln2-tRNA + 24 EF-Tu.GTP.glu1-tRNA + 16 EF-Tu.GTP.gly1-tRNA + 4 EF-Tu.GTP.glyT-tRNA + 9 EF-Tu.GTP.glyU-tRNA + 11 EF-Tu.GTP.hisR-tRNA + 19 EF-Tu.GTP.ile1-tRNA + 14 EF-Tu.GTP.leu1-tRNA + 4 EF-Tu.GTP.leu2-tRNA + 10 EF-Tu.GTP.leuU-tRNA + 2 EF-Tu.GTP.leuW-tRNA + 5 EF-Tu.GTP.leuZ-tRNA + 8 EF-Tu.GTP.lys1-tRNA + 10 EF-Tu.GTP.met1-tRNA + 17 EF-Tu.GTP.phe1-tRNA + 9 EF-Tu.GTP.pro1-tRNA + 4 EF-Tu.GTP.pro2-tRNA + 3 EF-Tu.GTP.proL-tRNA + 2 EF-Tu.GTP.proM-tRNA + 3 EF-Tu.GTP.ser1-tRNA + EF-Tu.GTP.ser2-tRNA + 3 EF-Tu.GTP.ser3-tRNA + EF-Tu.GTP.serT-tRNA + 6 EF-Tu.GTP.serV-tRNA + 10 EF-Tu.GTP.thr1-tRNA + 2 EF-Tu.GTP.thr2-tRNA + 7 EF-Tu.GTP.thr3-tRNA + 2 EF-Tu.GTP.thrU-tRNA + 6 EF-Tu.GTP.trpT-tRNA + 5 EF-Tu.GTP.tyr1-tRNA + 18 EF-Tu.GTP.val1-tRNA + 6 EF-Tu.GTP.val2-tRNA + 8 EF-Tu.GTP.val3-tRNA + 1870 mg2 + rib_ini_b2472_1 → rib_70_elo1_b2472_1_cplx | several | - | - | -
tl_elo_b2472_1_rib2 | 373 H2O + rib_70_elo1_b2472_1_cplx → 373 EF-G.GDP + 373 EF-Tu.GDP + 26 ala1_tRNA + 13 ala2_tRNA + 22 arg1_tRNA + 19 asn1_tRNA + 19 asp1_tRNA + 5 cysT_tRNA + fmet_tRNA + 16 gln1_tRNA + 4 gln2_tRNA + 24 glu1_tRNA + 16 gly1_tRNA + 4 glyT_tRNA + 9 glyU_tRNA + 746 H+ + 11 hisR_tRNA + 19 ile1_tRNA + 14 leu1_tRNA + 4 leu2_tRNA + 10 leuU_tRNA + 2 leuW_tRNA + 5 leuZ_tRNA + 8 lys1_tRNA + 10 met1_tRNA + 1870 mg2 + 17 phe1_tRNA + 746 Phosphate + 9 pro1_tRNA + 4 pro2_tRNA + 3 proL_tRNA + 2 proM_tRNA + rib_70_elo2_b2472_1_cplx + 3 ser1_tRNA + ser2_tRNA + 3 ser3_tRNA + serT_tRNA + 6 serV_tRNA + 10 thr1_tRNA + 2 thr2_tRNA + 7 thr3_tRNA + 2 thrU_tRNA + 6 trpT_tRNA + 5 tyr1_tRNA + 18 val1_tRNA + 6 val2_tRNA + 8 val3_tRNA | several | - | - | -
tl_elo_b2472_22_rib1 | 8228 EF-G.GTP + 572 EF-Tu.GTP.ala1-tRNA + 308 EF-Tu.GTP.ala2-tRNA + 484 EF-Tu.GTP.arg1-tRNA + 418 EF-Tu.GTP.asn1-tRNA + 418 EF-Tu.GTP.asp1-tRNA + 110 EF-Tu.GTP.cysT-tRNA + 352 EF-Tu.GTP.gln1-tRNA + 88 EF-Tu.GTP.gln2-tRNA + 528 EF-Tu.GTP.glu1-tRNA + 352 EF-Tu.GTP.gly1-tRNA + 88 EF-Tu.GTP.glyT-tRNA + 198 EF-Tu.GTP.glyU-tRNA + 242 EF-Tu.GTP.hisR-tRNA + 418 EF-Tu.GTP.ile1-tRNA + 308 EF-Tu.GTP.leu1-tRNA + 88 EF-Tu.GTP.leu2-tRNA + 220 EF-Tu.GTP.leuU-tRNA + 44 EF-Tu.GTP.leuW-tRNA + 110 EF-Tu.GTP.leuZ-tRNA + 176 EF-Tu.GTP.lys1-tRNA + 220 EF-Tu.GTP.met1-tRNA + 374 EF-Tu.GTP.phe1-tRNA + 198 EF-Tu.GTP.pro1-tRNA + 88 EF-Tu.GTP.pro2-tRNA + 66 EF-Tu.GTP.proL-tRNA + 44 EF-Tu.GTP.proM-tRNA + 66 EF-Tu.GTP.ser1-tRNA + 22 EF-Tu.GTP.ser2-tRNA + 66 EF-Tu.GTP.ser3-tRNA + 22 EF-Tu.GTP.serT-tRNA + 132 EF-Tu.GTP.serV-tRNA + 220 EF-Tu.GTP.thr1-tRNA + 44 EF-Tu.GTP.thr2-tRNA + 154 EF-Tu.GTP.thr3-tRNA + 44 EF-Tu.GTP.thrU-tRNA + 132 EF-Tu.GTP.trpT-tRNA + 110 EF-Tu.GTP.tyr1-tRNA + 396 EF-Tu.GTP.val1-tRNA + 132 EF-Tu.GTP.val2-tRNA + 176 EF-Tu.GTP.val3-tRNA + 41140 mg2 + rib_ini_b2472_22 → rib_70_elo1_b2472_22_cplx | several | - | - | -
tl_elo_b2472_22_rib2 | 8206 H2O + rib_70_elo1_b2472_22_cplx → 8206 EF-G.GDP + 8206 EF-Tu.GDP + 572 ala1_tRNA + 286 ala2_tRNA + 484 arg1_tRNA + 418 asn1_tRNA + 418 asp1_tRNA + 110 cysT_tRNA + 22 fmet_tRNA + 352 gln1_tRNA + 88 gln2_tRNA + 528 glu1_tRNA + 352 gly1_tRNA + 88 glyT_tRNA + 198 glyU_tRNA + 16412 H+ + 242 hisR_tRNA + 418 ile1_tRNA + 308 leu1_tRNA + 88 leu2_tRNA + 220 leuU_tRNA + 44 leuW_tRNA + 110 leuZ_tRNA + 176 lys1_tRNA + 220 met1_tRNA + 41140 mg2 + 374 phe1_tRNA + 16412 Phosphate + 198 pro1_tRNA + 88 pro2_tRNA + 66 proL_tRNA + 44 proM_tRNA + rib_70_elo2_b2472_22_cplx + 66 ser1_tRNA + 22 ser2_tRNA + 66 ser3_tRNA + 22 serT_tRNA + 132 serV_tRNA + 220 thr1_tRNA + 44 thr2_tRNA + 154 thr3_tRNA + 44 thrU_tRNA + 132 trpT_tRNA + 110 tyr1_tRNA + 396 val1_tRNA + 132 val2_tRNA + 176 val3_tRNA | several | - | - | -
tl_elo_b2476_13_rib1 | 3068 EF-G.GTP + 143 EF-Tu.GTP.ala1-tRNA + 52 EF-Tu.GTP.ala2-tRNA + 182 EF-Tu.GTP.arg1-tRNA + 143 EF-Tu.GTP.asn1-tRNA + 247 EF-Tu.GTP.asp1-tRNA + 39 EF-Tu.GTP.cysT-tRNA + 39 EF-Tu.GTP.gln1-tRNA + 39 EF-Tu.GTP.gln2-tRNA + 286 EF-Tu.GTP.glu1-tRNA + 195 EF-Tu.GTP.gly1-tRNA + 13 EF-Tu.GTP.glyT-tRNA + 13 EF-Tu.GTP.glyU-tRNA + 13 EF-Tu.GTP.hisR-tRNA + 91 EF-Tu.GTP.ile1-tRNA + 312 EF-Tu.GTP.leu1-tRNA + 26 EF-Tu.GTP.leu2-tRNA + 52 EF-Tu.GTP.leuU-tRNA + 260 EF-Tu.GTP.lys1-tRNA + 104 EF-Tu.GTP.met1-tRNA + 156 EF-Tu.GTP.phe1-tRNA + 91 EF-Tu.GTP.pro1-tRNA + 26 EF-Tu.GTP.ser1-tRNA + 26 EF-Tu.GTP.ser2-tRNA + 13 EF-Tu.GTP.serT-tRNA + 65 EF-Tu.GTP.serV-tRNA + 52 EF-Tu.GTP.thr1-tRNA + 13 EF-Tu.GTP.thr2-tRNA + 39 EF-Tu.GTP.thr3-tRNA + 26 EF-Tu.GTP.trpT-tRNA + 91 EF-Tu.GTP.tyr1-tRNA + 156 EF-Tu.GTP.val1-tRNA + 52 EF-Tu.GTP.val2-tRNA + 13 EF-Tu.GTP.val3-tRNA + 15340 mg2 + rib_ini_b2476_13 → rib_70_elo1_b2476_13_cplx | several | - | - | -
tl_elo_b2476_13_rib2 | 3055 H2O + rib_70_elo1_b2476_13_cplx → 3055 EF-G.GDP + 3055 EF-Tu.GDP + 143 ala1_tRNA + 52 ala2_tRNA + 182 arg1_tRNA + 143 asn1_tRNA + 234 asp1_tRNA + 39 cysT_tRNA + 13 fmet_tRNA + 39 gln1_tRNA + 39 gln2_tRNA + 286 glu1_tRNA + 195 gly1_tRNA + 13 glyT_tRNA + 13 glyU_tRNA + 6110 H+ + 13 hisR_tRNA + 91 ile1_tRNA + 312 leu1_tRNA + 26 leu2_tRNA + 52 leuU_tRNA + 260 lys1_tRNA + 104 met1_tRNA + 15340 mg2 + 156 phe1_tRNA + 6110 Phosphate + 91 pro1_tRNA + rib_70_elo2_b2476_13_cplx + 26 ser1_tRNA + 26 ser2_tRNA + 13 serT_tRNA + 65 serV_tRNA + 52 thr1_tRNA + 13 thr2_tRNA + 39 thr3_tRNA + 26 trpT_tRNA + 91 tyr1_tRNA + 156 val1_tRNA + 52 val2_tRNA + 13 val3_tRNA | several | - | - | -
tl_elo_b2476_1_rib1 | 236 EF-G.GTP + 11 EF-Tu.GTP.ala1-tRNA + 4 EF-Tu.GTP.ala2-tRNA + 14 EF-Tu.GTP.arg1-tRNA + 11 EF-Tu.GTP.asn1-tRNA + 19 EF-Tu.GTP.asp1-tRNA + 3 EF-Tu.GTP.cysT-tRNA + 3 EF-Tu.GTP.gln1-tRNA + 3 EF-Tu.GTP.gln2-tRNA + 22 EF-Tu.GTP.glu1-tRNA + 15 EF-Tu.GTP.gly1-tRNA + EF-Tu.GTP.glyT-tRNA + EF-Tu.GTP.glyU-tRNA + EF-Tu.GTP.hisR-tRNA + 7 EF-Tu.GTP.ile1-tRNA + 24 EF-Tu.GTP.leu1-tRNA + 2 EF-Tu.GTP.leu2-tRNA + 4 EF-Tu.GTP.leuU-tRNA + 20 EF-Tu.GTP.lys1-tRNA + 8 EF-Tu.GTP.met1-tRNA + 12 EF-Tu.GTP.phe1-tRNA + 7 EF-Tu.GTP.pro1-tRNA + 2 EF-Tu.GTP.ser1-tRNA + 2 EF-Tu.GTP.ser2-tRNA + EF-Tu.GTP.serT-tRNA + 5 EF-Tu.GTP.serV-tRNA + 4 EF-Tu.GTP.thr1-tRNA + EF-Tu.GTP.thr2-tRNA + 3 EF-Tu.GTP.thr3-tRNA + 2 EF-Tu.GTP.trpT-tRNA + 7 EF-Tu.GTP.tyr1-tRNA + 12 EF-Tu.GTP.val1-tRNA + 4 EF-Tu.GTP.val2-tRNA + EF-Tu.GTP.val3-tRNA + 1180 mg2 + rib_ini_b2476_1 → rib_70_elo1_b2476_1_cplx | several | - | - | -
tl_elo_b2476_1_rib2 | 235 H2O + rib_70_elo1_b2476_1_cplx → 235 EF-G.GDP + 235 EF-Tu.GDP + 11 ala1_tRNA + 4 ala2_tRNA + 14 arg1_tRNA + 11 asn1_tRNA + 18 asp1_tRNA + 3 cysT_tRNA + fmet_tRNA + 3 gln1_tRNA + 3 gln2_tRNA + 22 glu1_tRNA + 15 gly1_tRNA + glyT_tRNA + glyU_tRNA + 470 H+ + hisR_tRNA + 7 ile1_tRNA + 24 leu1_tRNA + 2 leu2_tRNA + 4 leuU_tRNA + 20 lys1_tRNA + 8 met1_tRNA + 1180 mg2 + 12 phe1_tRNA + 470 Phosphate + 7 pro1_tRNA + rib_70_elo2_b2476_1_cplx + 2 ser1_tRNA + 2 ser2_tRNA + serT_tRNA + 5 serV_tRNA + 4 thr1_tRNA + thr2_tRNA + 3 thr3_tRNA + 2 trpT_tRNA + 7 tyr1_tRNA + 12 val1_tRNA + 4 val2_tRNA + val3_tRNA | several | - | - | -
tl_elo_b2476_6_rib1 | 1416 EF-G.GTP + 66 EF-Tu.GTP.ala1-tRNA + 24 EF-Tu.GTP.ala2-tRNA + 84 EF-Tu.GTP.arg1-tRNA + 66 EF-Tu.GTP.asn1-tRNA + 114 EF-Tu.GTP.asp1-tRNA + 18 EF-Tu.GTP.cysT-tRNA + 18 EF-Tu.GTP.gln1-tRNA + 18 EF-Tu.GTP.gln2-tRNA + 132 EF-Tu.GTP.glu1-tRNA + 90 EF-Tu.GTP.gly1-tRNA + 6 EF-Tu.GTP.glyT-tRNA + 6 EF-Tu.GTP.glyU-tRNA + 6 EF-Tu.GTP.hisR-tRNA + 42 EF-Tu.GTP.ile1-tRNA + 144 EF-Tu.GTP.leu1-tRNA + 12 EF-Tu.GTP.leu2-tRNA + 24 EF-Tu.GTP.leuU-tRNA + 120 EF-Tu.GTP.lys1-tRNA + 48 EF-Tu.GTP.met1-tRNA + 72 EF-Tu.GTP.phe1-tRNA + 42 EF-Tu.GTP.pro1-tRNA + 12 EF-Tu.GTP.ser1-tRNA + 12 EF-Tu.GTP.ser2-tRNA + 6 EF-Tu.GTP.serT-tRNA + 30 EF-Tu.GTP.serV-tRNA + 24 EF-Tu.GTP.thr1-tRNA + 6 EF-Tu.GTP.thr2-tRNA + 18 EF-Tu.GTP.thr3-tRNA + 12 EF-Tu.GTP.trpT-tRNA + 42 EF-Tu.GTP.tyr1-tRNA + 72 EF-Tu.GTP.val1-tRNA + 24 EF-Tu.GTP.val2-tRNA + 6 EF-Tu.GTP.val3-tRNA + 7080 mg2 + rib_ini_b2476_6 → rib_70_elo1_b2476_6_cplx | several | - | - | -
tl_elo_b2476_6_rib2 | 1410 H2O + rib_70_elo1_b2476_6_cplx → 1410 EF-G.GDP + 1410 EF-Tu.GDP + 66 ala1_tRNA + 24 ala2_tRNA + 84 arg1_tRNA + 66 asn1_tRNA + 108 asp1_tRNA + 18 cysT_tRNA + 6 fmet_tRNA + 18 gln1_tRNA + 18 gln2_tRNA + 132 glu1_tRNA + 90 gly1_tRNA + 6 glyT_tRNA + 6 glyU_tRNA + 2820 H+ + 6 hisR_tRNA + 42 ile1_tRNA + 144 leu1_tRNA + 12 leu2_tRNA + 24 leuU_tRNA + 120 lys1_tRNA + 48 met1_tRNA + 7080 mg2 + 72 phe1_tRNA + 2820 Phosphate + 42 pro1_tRNA + rib_70_elo2_b2476_6_cplx + 12 ser1_tRNA + 12 ser2_tRNA + 6 serT_tRNA + 30 serV_tRNA + 24 thr1_tRNA + 6 thr2_tRNA + 18 thr3_tRNA + 12 trpT_tRNA + 42 tyr1_tRNA + 72 val1_tRNA + 24 val2_tRNA + 6 val3_tRNA | several | - | - | -
tl_elo_b2477_10_rib1 | 3430 EF-G.GTP + 340 EF-Tu.GTP.ala1-tRNA + 90 EF-Tu.GTP.ala2-tRNA + 160 EF-Tu.GTP.arg1-tRNA + 130 EF-Tu.GTP.asn1-tRNA + 250 EF-Tu.GTP.asp1-tRNA + 10 EF-Tu.GTP.cysT-tRNA + 190 EF-Tu.GTP.gln1-tRNA + 70 EF-Tu.GTP.gln2-tRNA + 100 EF-Tu.GTP.glu1-tRNA + 230 EF-Tu.GTP.gly1-tRNA + 10 EF-Tu.GTP.glyT-tRNA + 10 EF-Tu.GTP.glyU-tRNA + 20 EF-Tu.GTP.hisR-tRNA + 70 EF-Tu.GTP.ile1-tRNA + 230 EF-Tu.GTP.leu1-tRNA + 20 EF-Tu.GTP.leu2-tRNA + 40 EF-Tu.GTP.leuU-tRNA + 10 EF-Tu.GTP.leuW-tRNA + 40 EF-Tu.GTP.leuZ-tRNA + 150 EF-Tu.GTP.lys1-tRNA + 80 EF-Tu.GTP.met1-tRNA + 50 EF-Tu.GTP.phe1-tRNA + 110 EF-Tu.GTP.pro1-tRNA + 50 EF-Tu.GTP.proM-tRNA + 50 EF-Tu.GTP.ser1-tRNA + 60 EF-Tu.GTP.ser2-tRNA + 30 EF-Tu.GTP.ser3-tRNA + 20 EF-Tu.GTP.serT-tRNA + 130 EF-Tu.GTP.serV-tRNA + 120 EF-Tu.GTP.thr1-tRNA + 60 EF-Tu.GTP.thr2-tRNA + 30 EF-Tu.GTP.thr3-tRNA + 10 EF-Tu.GTP.thrU-tRNA + 50 EF-Tu.GTP.trpT-tRNA + 110 EF-Tu.GTP.tyr1-tRNA + 130 EF-Tu.GTP.val1-tRNA + 40 EF-Tu.GTP.val2-tRNA + 130 EF-Tu.GTP.val3-tRNA + 17150 mg2 + rib_ini_b2477_10 → rib_70_elo1_b2477_10_cplx | several | - | - | -
tl_elo_b2477_10_rib2 | 3420 H2O + rib_70_elo1_b2477_10_cplx → 3420 EF-G.GDP + 3420 EF-Tu.GDP + 340 ala1_tRNA + 90 ala2_tRNA + 160 arg1_tRNA + 130 asn1_tRNA + 250 asp1_tRNA + 10 cysT_tRNA + 10 fmet_tRNA + 190 gln1_tRNA + 70 gln2_tRNA + 100 glu1_tRNA + 230 gly1_tRNA + 10 glyT_tRNA + 10 glyU_tRNA + 6840 H+ + 20 hisR_tRNA + 70 ile1_tRNA + 230 leu1_tRNA + 20 leu2_tRNA + 40 leuU_tRNA + 10 leuW_tRNA + 40 leuZ_tRNA + 140 lys1_tRNA + 80 met1_tRNA + 17150 mg2 + 50 phe1_tRNA + 6840 Phosphate + 110 pro1_tRNA + 50 proM_tRNA + rib_70_elo2_b2477_10_cplx + 50 ser1_tRNA + 60 ser2_tRNA + 30 ser3_tRNA + 20 serT_tRNA + 130 serV_tRNA + 120 thr1_tRNA + 60 thr2_tRNA + 30 thr3_tRNA + 10 thrU_tRNA + 50 trpT_tRNA + 110 tyr1_tRNA + 130 val1_tRNA + 40 val2_tRNA + 130 val3_tRNA | several | - | - | -
tl_elo_b2477_1_rib1 | 343 EF-G.GTP + 34 EF-Tu.GTP.ala1-tRNA + 9 EF-Tu.GTP.ala2-tRNA + 16 EF-Tu.GTP.arg1-tRNA + 13 EF-Tu.GTP.asn1-tRNA + 25 EF-Tu.GTP.asp1-tRNA + EF-Tu.GTP.cysT-tRNA + 19 EF-Tu.GTP.gln1-tRNA + 7 EF-Tu.GTP.gln2-tRNA + 10 EF-Tu.GTP.glu1-tRNA + 23 EF-Tu.GTP.gly1-tRNA + EF-Tu.GTP.glyT-tRNA + EF-Tu.GTP.glyU-tRNA + 2 EF-Tu.GTP.hisR-tRNA + 7 EF-Tu.GTP.ile1-tRNA + 23 EF-Tu.GTP.leu1-tRNA + 2 EF-Tu.GTP.leu2-tRNA + 4 EF-Tu.GTP.leuU-tRNA + EF-Tu.GTP.leuW-tRNA + 4 EF-Tu.GTP.leuZ-tRNA + 15 EF-Tu.GTP.lys1-tRNA + 8 EF-Tu.GTP.met1-tRNA + 5 EF-Tu.GTP.phe1-tRNA + 11 EF-Tu.GTP.pro1-tRNA + 5 EF-Tu.GTP.proM-tRNA + 5 EF-Tu.GTP.ser1-tRNA + 6 EF-Tu.GTP.ser2-tRNA + 3 EF-Tu.GTP.ser3-tRNA + 2 EF-Tu.GTP.serT-tRNA + 13 EF-Tu.GTP.serV-tRNA + 12 EF-Tu.GTP.thr1-tRNA + 6 EF-Tu.GTP.thr2-tRNA + 3 EF-Tu.GTP.thr3-tRNA + EF-Tu.GTP.thrU-tRNA + 5 EF-Tu.GTP.trpT-tRNA + 11 EF-Tu.GTP.tyr1-tRNA + 13 EF-Tu.GTP.val1-tRNA + 4 EF-Tu.GTP.val2-tRNA + 13 EF-Tu.GTP.val3-tRNA + 1715 mg2 + rib_ini_b2477_1 → rib_70_elo1_b2477_1_cplx | several | - | - | -
tl_elo_b2477_1_rib2 | 342 H2O + rib_70_elo1_b2477_1_cplx → 342 EF-G.GDP + 342 EF-Tu.GDP + 34 ala1_tRNA + 9 ala2_tRNA + 16 arg1_tRNA + 13 asn1_tRNA + 25 asp1_tRNA + cysT_tRNA + fmet_tRNA + 19 gln1_tRNA + 7 gln2_tRNA + 10 glu1_tRNA + 23 gly1_tRNA + glyT_tRNA + glyU_tRNA + 684 H+ + 2 hisR_tRNA + 7 ile1_tRNA + 23 leu1_tRNA + 2 leu2_tRNA + 4 leuU_tRNA + leuW_tRNA + 4 leuZ_tRNA + 14 lys1_tRNA + 8 met1_tRNA + 1715 mg2 + 5 phe1_tRNA + 684 Phosphate + 11 pro1_tRNA + 5 proM_tRNA + rib_70_elo2_b2477_1_cplx + 5 ser1_tRNA + 6 ser2_tRNA + 3 ser3_tRNA + 2 serT_tRNA + 13 serV_tRNA + 12 thr1_tRNA + 6 thr2_tRNA + 3 thr3_tRNA + thrU_tRNA + 5 trpT_tRNA + 11 tyr1_tRNA + 13 val1_tRNA + 4 val2_tRNA + 13 val3_tRNA | several | - | - | -
tl_elo_b2477_20_rib1 | 6860 EF-G.GTP + 680 EF-Tu.GTP.ala1-tRNA + 180 EF-Tu.GTP.ala2-tRNA + 320 EF-Tu.GTP.arg1-tRNA + 260 EF-Tu.GTP.asn1-tRNA + 500 EF-Tu.GTP.asp1-tRNA + 20 EF-Tu.GTP.cysT-tRNA + 380 EF-Tu.GTP.gln1-tRNA + 140 EF-Tu.GTP.gln2-tRNA + 200 EF-Tu.GTP.glu1-tRNA + 460 EF-Tu.GTP.gly1-tRNA + 20 EF-Tu.GTP.glyT-tRNA + 20 EF-Tu.GTP.glyU-tRNA + 40 EF-Tu.GTP.hisR-tRNA + 140 EF-Tu.GTP.ile1-tRNA + 460 EF-Tu.GTP.leu1-tRNA + 40 EF-Tu.GTP.leu2-tRNA + 80 EF-Tu.GTP.leuU-tRNA + 20 EF-Tu.GTP.leuW-tRNA + 80 EF-Tu.GTP.leuZ-tRNA + 300 EF-Tu.GTP.lys1-tRNA + 160 EF-Tu.GTP.met1-tRNA + 100 EF-Tu.GTP.phe1-tRNA + 220 EF-Tu.GTP.pro1-tRNA + 100 EF-Tu.GTP.proM-tRNA + 100 EF-Tu.GTP.ser1-tRNA + 120 EF-Tu.GTP.ser2-tRNA + 60 EF-Tu.GTP.ser3-tRNA + 40 EF-Tu.GTP.serT-tRNA + 260 EF-Tu.GTP.serV-tRNA + 240 EF-Tu.GTP.thr1-tRNA + 120 EF-Tu.GTP.thr2-tRNA + 60 EF-Tu.GTP.thr3-tRNA + 20 EF-Tu.GTP.thrU-tRNA + 100 EF-Tu.GTP.trpT-tRNA + 220 EF-Tu.GTP.tyr1-tRNA + 260 EF-Tu.GTP.val1-tRNA + 80 EF-Tu.GTP.val2-tRNA + 260 EF-Tu.GTP.val3-tRNA + 34300 mg2 + rib_ini_b2477_20 → rib_70_elo1_b2477_20_cplx | several | - | - | -
tl_elo_b2477_20_rib2 | 6840 H2O + rib_70_elo1_b2477_20_cplx → 6840 EF-G.GDP + 6840 EF-Tu.GDP + 680 ala1_tRNA + 180 ala2_tRNA + 320 arg1_tRNA + 260 asn1_tRNA + 500 asp1_tRNA + 20 cysT_tRNA + 20 fmet_tRNA + 380 gln1_tRNA + 140 gln2_tRNA + 200 glu1_tRNA + 460 gly1_tRNA + 20 glyT_tRNA + 20 glyU_tRNA + 13680 H+ + 40 hisR_tRNA + 140 ile1_tRNA + 460 leu1_tRNA + 40 leu2_tRNA + 80 leuU_tRNA + 20 leuW_tRNA + 80 leuZ_tRNA + 280 lys1_tRNA + 160 met1_tRNA + 34300 mg2 + 100 phe1_tRNA + 13680 Phosphate + 220 pro1_tRNA + 100 proM_tRNA + rib_70_elo2_b2477_20_cplx + 100 ser1_tRNA + 120 ser2_tRNA + 60 ser3_tRNA + 40 serT_tRNA + 260 serV_tRNA + 240 thr1_tRNA + 120 thr2_tRNA + 60 thr3_tRNA + 20 thrU_tRNA + 100 trpT_tRNA + 220 tyr1_tRNA + 260 val1_tRNA + 80 val2_tRNA + 260 val3_tRNA | several | - | - | -
tl_elo_b2478_17_rib1 | 4947 EF-G.GTP + 408 EF-Tu.GTP.ala1-tRNA + 119 EF-Tu.GTP.ala2-tRNA + 187 EF-Tu.GTP.arg1-tRNA + 17 EF-Tu.GTP.argU-tRNA + 17 EF-Tu.GTP.argX-tRNA + 221 EF-Tu.GTP.asn1-tRNA + 289 EF-Tu.GTP.asp1-tRNA + 85 EF-Tu.GTP.cysT-tRNA + 85 EF-Tu.GTP.gln1-tRNA + 51 EF-Tu.GTP.gln2-tRNA + 238 EF-Tu.GTP.glu1-tRNA + 272 EF-Tu.GTP.gly1-tRNA + 34 EF-Tu.GTP.glyT-tRNA + 85 EF-Tu.GTP.glyU-tRNA + 153 EF-Tu.GTP.hisR-tRNA + 306 EF-Tu.GTP.ile1-tRNA + 323 EF-Tu.GTP.leu1-tRNA + 68 EF-Tu.GTP.leu2-tRNA + 51 EF-Tu.GTP.leuU-tRNA + 17 EF-Tu.GTP.leuW-tRNA + 51 EF-Tu.GTP.leuZ-tRNA + 221 EF-Tu.GTP.lys1-tRNA + 136 EF-Tu.GTP.met1-tRNA + 119 EF-Tu.GTP.phe1-tRNA + 119 EF-Tu.GTP.pro1-tRNA + 17 EF-Tu.GTP.pro2-tRNA + 17 EF-Tu.GTP.proL-tRNA + 68 EF-Tu.GTP.proM-tRNA + 51 EF-Tu.GTP.ser1-tRNA + 17 EF-Tu.GTP.ser2-tRNA + 34 EF-Tu.GTP.ser3-tRNA + 17 EF-Tu.GTP.serT-tRNA + 136 EF-Tu.GTP.serV-tRNA + 102 EF-Tu.GTP.thr1-tRNA + 102 EF-Tu.GTP.thr2-tRNA + 153 EF-Tu.GTP.thr3-tRNA + 34 EF-Tu.GTP.thrU-tRNA + 17 EF-Tu.GTP.trpT-tRNA + 85 EF-Tu.GTP.tyr1-tRNA + 170 EF-Tu.GTP.val1-tRNA + 119 EF-Tu.GTP.val2-tRNA + 136 EF-Tu.GTP.val3-tRNA + 24735 mg2 + rib_ini_b2478_17 → rib_70_elo1_b2478_17_cplx | several | - | - | -
tl_elo_b2478_17_rib2 | 4930 H2O + rib_70_elo1_b2478_17_cplx → 4930 EF-G.GDP + 4930 EF-Tu.GDP + 408 ala1_tRNA + 119 ala2_tRNA + 187 arg1_tRNA + 17 argU_tRNA + 17 argX_tRNA + 221 asn1_tRNA + 289 asp1_tRNA + 85 cysT_tRNA + 17 fmet_tRNA + 85 gln1_tRNA + 51 gln2_tRNA + 238 glu1_tRNA + 272 gly1_tRNA + 34 glyT_tRNA + 85 glyU_tRNA + 9860 H+ + 153 hisR_tRNA + 306 ile1_tRNA + 306 leu1_tRNA + 68 leu2_tRNA + 51 leuU_tRNA + 17 leuW_tRNA + 51 leuZ_tRNA + 221 lys1_tRNA + 136 met1_tRNA + 24735 mg2 + 119 phe1_tRNA + 9860 Phosphate + 119 pro1_tRNA + 17 pro2_tRNA + 17 proL_tRNA + 68 proM_tRNA + rib_70_elo2_b2478_17_cplx + 51 ser1_tRNA + 17 ser2_tRNA + 34 ser3_tRNA + 17 serT_tRNA + 136 serV_tRNA + 102 thr1_tRNA + 102 thr2_tRNA + 153 thr3_tRNA + 34 thrU_tRNA + 17 trpT_tRNA + 85 tyr1_tRNA + 170 val1_tRNA + 119 val2_tRNA + 136 val3_tRNA | several | - | - | -
tl_elo_b2478_1_rib1 | 291 EF-G.GTP + 24 EF-Tu.GTP.ala1-tRNA + 7 EF-Tu.GTP.ala2-tRNA + 11 EF-Tu.GTP.arg1-tRNA + EF-Tu.GTP.argU-tRNA + EF-Tu.GTP.argX-tRNA + 13 EF-Tu.GTP.asn1-tRNA + 17 EF-Tu.GTP.asp1-tRNA + 5 EF-Tu.GTP.cysT-tRNA + 5 EF-Tu.GTP.gln1-tRNA + 3 EF-Tu.GTP.gln2-tRNA + 14 EF-Tu.GTP.glu1-tRNA + 16 EF-Tu.GTP.gly1-tRNA + 2 EF-Tu.GTP.glyT-tRNA + 5 EF-Tu.GTP.glyU-tRNA + 9 EF-Tu.GTP.hisR-tRNA + 18 EF-Tu.GTP.ile1-tRNA + 19 EF-Tu.GTP.leu1-tRNA + 4 EF-Tu.GTP.leu2-tRNA + 3 EF-Tu.GTP.leuU-tRNA + EF-Tu.GTP.leuW-tRNA + 3 EF-Tu.GTP.leuZ-tRNA + 13 EF-Tu.GTP.lys1-tRNA + 8 EF-Tu.GTP.met1-tRNA + 7 EF-Tu.GTP.phe1-tRNA + 7 EF-Tu.GTP.pro1-tRNA + EF-Tu.GTP.pro2-tRNA + EF-Tu.GTP.proL-tRNA + 4 EF-Tu.GTP.proM-tRNA + 3 EF-Tu.GTP.ser1-tRNA + EF-Tu.GTP.ser2-tRNA + 2 EF-Tu.GTP.ser3-tRNA + EF-Tu.GTP.serT-tRNA + 8 EF-Tu.GTP.serV-tRNA + 6 EF-Tu.GTP.thr1-tRNA + 6 EF-Tu.GTP.thr2-tRNA + 9 EF-Tu.GTP.thr3-tRNA + 2 EF-Tu.GTP.thrU-tRNA + EF-Tu.GTP.trpT-tRNA + 5 EF-Tu.GTP.tyr1-tRNA + 10 EF-Tu.GTP.val1-tRNA + 7 EF-Tu.GTP.val2-tRNA + 8 EF-Tu.GTP.val3-tRNA + 1455 mg2 + rib_ini_b2478_1 → rib_70_elo1_b2478_1_cplx | several | - | - | -